Pentose and glucuronate interconversions in Clostridium celatum (metagenomic species pangenome msp_1351)
Subsystem of Gut microbiome atlas model msp_1351, a genome-scale metabolic model of Clostridium celatum (metagenomic species pangenome msp_1351). It holds 9 reactions.
The model file names no subsystems; reactions are grouped by the subsystem or pathway that their identifiers have in BiGG, VMH, KEGG or MetaCyc, so a group may be only a fragment of its pathway.

- H2O + NADP + 2,5-Dioxopentanoate => NADPH + 2-Oxoglutarate + 2 H+ in the cytosol. 2,5-dioxopentanoate:NADP+ 5-oxidoreductase (EC 1.2.1.26), no gene assigned.
- UTP + Glucose-1-phosphate <=> PPi + UDP-glucose in the cytosol. UTP:alpha-D-glucose-1-phosphate uridylyltransferase (EC 2.7.7.9), no gene assigned.
- H2O + 2 NAD + UDP-glucose => 2 NADH + 3 H+ + UDPglucuronate in the cytosol. UDPglucose:NAD+ oxidoreductase (EC 1.1.1.22), no gene assigned.
- NADP + Xylose <=> NADPH + H+ + D-Xylonolactone in the cytosol. D-xylose:NADP+ 1-oxidoreductase (EC 1.1.1.179), no gene assigned.
- D-Altronate => H2O + 2-keto-3-deoxygluconate in the cytosol. D-Altronate hydro-lyase (EC 4.2.1.7), no gene assigned.
- ATP + D-Lyxulose => ADP + D-Xylulose5-phosphate in the cytosol. ATP:D-xylulose 5-phosphotransferase (EC 2.7.1.17), no gene assigned.
- NAD + D-Altronate <=> NADH + H+ + D-Tagaturonate in the cytosol. D-Altronate:NAD+ 3-oxidoreductase (EC 1.1.1.58), no gene assigned.
- D-Galacturonate <=> D-Tagaturonate in the cytosol. D-Galacturonate ketol-isomerase (EC 5.3.1.12), no gene assigned.
- H2O + Digalacturonate => 2 D-Galacturonate in the cytosol. rxn05122 (EC 3.2.1.67), no gene assigned.